Cysteine Metabolism in Escherichia coli str. K-12 substr. MG1655
Subsystem of iDJ1518 (MetaSys-LISBP/ethanolamine_metabolism), a genome-scale metabolic model of Escherichia coli str. K-12 substr. MG1655. It holds 14 reactions and 27 genes.
The model file names no subsystems; reactions are grouped by the subsystem or pathway that their identifiers have in BiGG, VMH, KEGG or MetaCyc, so a group may be only a fragment of its pathway.

- Cys Gly + H2O -> L-Cysteine + Glycine in the cytosol. Alanyl aminopeptidase (cys-gly) (EC 3.4.11.1, 3.4.11.2, 3.4.11.23), encoded by pepN [b0932] or pepA [b4260] or pepB [b2523] or pepD [b0237].
- L-Cysteine + H2O -> Hydrogen sulfide + Ammonium + Pyruvate in the cytosol. Cysteine Desulfhydrase (EC 4.4.1.1, 4.4.1.28, 4.4.1.8), encoded by metC [b3008] or tnaA [b3708].
- O-Acetyl-L-serine + Hydrogen sulfide -> Acetate + L-Cysteine + H+ in the cytosol. Cysteine synthase (EC 2.5.1.47, 2.5.1.65), encoded by cysM [b2421] or cysK [b2414].
- 2-Oxoglutarate + L-Cysteine -> L-Glutamate + Mercaptopyruvate in the cytosol. Cysteine transaminase (EC 2.6.1.1, 2.6.1.3), encoded by aspC [b0928].
- Hydrogen cyanide + Mercaptopyruvate -> H+ + Pyruvate + Thiocyanate in the cytosol. 3-mercaptopyruvate sulfurtransferase (EC 2.8.1.2), encoded by sseA [b2521].
- D-Cysteine + H2O -> Hydrogen sulfide + Ammonium + Pyruvate in the cytosol. D-cysteine desulfhydrase (EC 4.4.1.15), encoded by dcyD [b1919].
- 3-Sulfino-L-alanine + 2 H+ -> L-Alanine + Sulfur dioxide in the cytosol. L-cysteine sulfinic acid desulfurase (EC 4.1.1.12, 4.4.1.1), encoded by csdA [b2810] or sufS [b1680].
- ATP + GTP + H2O + Sulfate -> Adenosine 5'-phosphosulfate + GDP + Phosphate + Diphosphate in the cytosol. Sulfate adenyltransferase (EC 2.7.7.4), encoded by cysD [b2752] and cysN [b2751].
- Adenosine 5'-phosphosulfate + ATP -> ADP + H+ + 3'-Phosphoadenylyl sulfate in the cytosol. Adenylyl-sulfate kinase (EC 2.7.1.25), encoded by cysC [b2750].
- 3'-Phosphoadenylyl sulfate + Reduced thioredoxin -> 2 H+ + Adenosine 3',5'-bisphosphate + Sulfite + Oxidized thioredoxin in the cytosol. Phosphoadenylyl-sulfate reductase (thioredoxin) (EC 1.8.4.8), encoded by (trxC [b2582] and cysH [b2762]) or (trxA [b3781] and cysH [b2762]).
- H2O + Adenosine 3',5'-bisphosphate -> AMP + Phosphate in the cytosol. 3',5'-bisphosphate nucleotidase (EC 3.1.3.7, 3.1.3.97), encoded by cysQ [b4214].
- 5 H+ + 3 NADPH + Sulfite -> 3 H2O + Hydrogen sulfide + 3 NADP+ in the cytosol. Sulfite reductase (NADPH2) (EC 1.8.1.2), encoded by cysJ [b2764] and cysI [b2763].
- Glutaredoxin (reduced) + 3'-Phosphoadenylyl sulfate -> Glutaredoxin (oxidized) + 2 H+ + Adenosine 3',5'-bisphosphate + Sulfite in the cytosol. Phosphoadenylyl-sulfate reductase (glutaredoxin) (EC 1.8.4.8), encoded by (grxC [b3610] and cysH [b2762]) or (grxA [b0849] and cysH [b2762]) or (grxB [b1064] and cysH [b2762]) or (grxD [b1654] and cysH [b2762]).
- Acetyl-CoA + L-Serine <-> O-Acetyl-L-serine + CoA in the cytosol. Serine O-acetyltransferase (EC 2.3.1.30), encoded by cysE [b3607].

Genes: cysC, pepN, pepA, pepB, pepD, cysQ, dcyD, metC, tnaA, cysM, cysK, csdA, sufS, aspC, sseA, trxC, cysH, trxA, grxC, grxA, grxB, grxD, cysD, cysN, cysE, cysJ, cysI